Transport, ABC system in an organism or community that the file does not name
Subsystem of SRR9205976.asm1 (Gibbons-Lab/2021_microbiome_course_data), a genome-scale metabolic model of an organism or community that the file does not name. It holds 5 reactions and 5 genes.
The model file names no subsystems; reactions are grouped by the subsystem or pathway that their identifiers have in BiGG, VMH, KEGG or MetaCyc, so a group may be only a fragment of its pathway.

reaction | equation | compartment | EC | gene rule | PMID
ALAGLUabcpp: L Alaninylglutamate  LalaLglu  transport via ABC system  periplasm | L-alanine-L-glutamate [periplasm] + ATP [cytosol] + H2O [cytosol] -> L-alanine-L-glutamate [cytosol] + ADP [cytosol] + H+ [cytosol] + Phosphate [cytosol] | several | - | k141_47_28 | -
CARNabcpp: Carnosine transport via ABC system  periplasm | ATP [cytosol] + L-Carnosine [periplasm] + H2O [cytosol] -> ADP [cytosol] + L-Carnosine [cytosol] + H+ [cytosol] + Phosphate [cytosol] | several | - | k141_47_28 | -
PACALtabcpp: Phenylacetaldehyde transport via ABC system  periplasm | ATP [cytosol] + H2O [cytosol] + Phenylacetaldehyde [periplasm] -> ADP [cytosol] + H+ [cytosol] + Phenylacetaldehyde [cytosol] + Phosphate [cytosol] | several | - | k141_49_38 | -
UREAabcpp: Urea transport via ABC system (periplasm) | ATP [cytosol] + H2O [cytosol] + Urea [periplasm] -> ADP [cytosol] + H+ [cytosol] + Phosphate [cytosol] + Urea [cytosol] | several | - | (k141_23_70 and k141_60_226) or (k141_25_88 and k141_60_226) | -
pentso3abcpp: Pentanesulfonate transport via ABC system  periplasm | ATP [cytosol] + H2O [cytosol] + Pentanesulfonate [periplasm] -> ADP [cytosol] + H+ [cytosol] + Pentanesulfonate [cytosol] + Phosphate [cytosol] | several | - | k141_60_226 | -

Genes: k141_47_28, k141_49_38, k141_23_70, k141_60_226, k141_25_88